Exchange and demand reactions in Elusimicrobium minutum Pei191
Subsystem of Elusimicrobium minutum Pei191 (ModelSEED/ProjectNotebooks), a genome-scale metabolic model of Elusimicrobium minutum Pei191. It holds 60 reactions.

Boundary reactions, extracellular space, both ways: N-Acetyl-D-glucosamine; Ala-Gln; Riboflavin; Sulfate; L-alanylglycine; CO2; Spermidine; Gly-Phe; Maltose; Ala-Leu; gly-asn-L; gly-glu-L; Hg2+; L-Isoleucine; K+; met-L-ala-L; Phosphate; O2; Urea; Gly-Leu; Folate; Glycine; Thiamin; Cl-; fe3; Cys-Gly; H2O; gly-pro-L; Gly-Tyr; Zn2+; ala-L-glu-L; Cu2+; Xanthosine; L-Valine; L-Glutamate; Mg; Co2+; D-Mannose; Cd2+; Ala-His; Palmitate; Myristic acid; ala-L-Thr-L; ala-L-asp-L; D-Glucose; Pb; GABA; Gly-Gln; ocdca; Na+; Gly-Met; Ca2+; PAN; Fe2+; Gly-Cys; H+; gly-asp-L; Mn2+; L-Tryptophan.
Boundary reactions, cytosol, both ways: Biomass.